Path2Models BMID000000140772: Selenocompound metabolism
Organism: Salmonella newport (strain SL254)
14 reactions and 23 genes.
The model assigns no subsystems; reactions are grouped by the KEGG pathway of their KEGG reaction, so a group may be only a fragment of its pathway. Arrows are two-way because the pipeline did not curate directions.

1. Hydrogen selenide:NADP+ oxidoreductase, EC 1.8.1.2, 1.8.1.9
   2 H(+) + 3 H2O + 3 NADP(+) + hydrogen selenide ⇌ 5 H(+) + selenous acid + 3 NADPH  (intracellular)
   Genes: SNSL254_A0991

2. selenite:reduced acceptor oxidoreductase, EC 1.97.1.9
   selenic acid + AH2 ⇌ selenous acid + H2O + an oxidized electron acceptor  (intracellular)
   Genes: SNSL254_A1609 or SNSL254_A1610

3. R09367
   H(+) + selenous acid + 4 glutathione ⇌ glutathione disulfide(2-) + 3 H2O + selenodiglutathione(2-)  (intracellular)

4. L-selenocysteine selenide-lyase (L-alanine-forming), EC 4.4.1.16
   H(+) + L-alanine zwitterion + an oxidized electron acceptor + hydrogen selenide ⇌ AH2 + L-selenocysteine zwitterion  (intracellular)
   Genes: SNSL254_A1486 or MetaCyc_GH9O_1953_MONOMER

5. O-phosphorylhomoserine:selenocysteine Se-(3-amino-3-carboxypropyl)transferase, EC 2.5.1.-, 2.5.1.48
   H(+) + O-phosphonato-L-homoserine(2-) + L-selenocysteine zwitterion ⇌ H(+) + L-selenocystathionine + phosphate  (intracellular)
   Genes: SNSL254_A4431

6. O4-succinyl-L-homoserine:L-selenocysteine Se-(3-amino-3-carboxypropyl)transferase, EC 2.5.1.48
   H(+) + L-selenocystathionine + succinate(2-) ⇌ L-selenocysteine zwitterion + O-succinyl-L-homoserinate(1-)  (intracellular)
   Genes: SNSL254_A4431

7. Selenocystathionine L-homocysteine-lyase (deaminating), EC 4.4.1.8
   2 H(+) + NH4(+) + pyruvate + selenohomocysteine ⇌ 2 H(+) + L-selenocystathionine + H2O  (intracellular)
   Genes: SNSL254_A1671 or SNSL254_A3415 or MetaCyc_GH9O_3935_MONOMER

8. ATP:selenide, water phosphotransferase, EC 2.7.9.3
   H2O + ATP + hydrogen selenide ⇌ H(+) + selenophosphate + AMP + phosphate  (intracellular)
   Genes: SNSL254_A1408 or MetaCyc_GH9O_2043_MONOMER

9. selenophosphate:L-seryl-tRNASec selenium transferase, EC 2.9.1.1
   H(+) + phosphate + L-selenocysteinyl-tRNA(Sec) ⇌ selenophosphate + L-seryl-tRNA(Sec)  (intracellular)
   Genes: SNSL254_A3961 or SNSL254_A4047 or SNSL254_A4792 or MetaCyc_GH9O_4565_MONOMER

10. ATP:selenate adenylyltransferase, EC 2.7.7.4
   2 H(+) + selenic acid + ATP ⇌ 2 H(+) + diphosphate(3-) + adenosine 5'-phosphoselenate  (intracellular)
   Genes: SNSL254_A3140 or SNSL254_A3141 or MetaCyc_GH9O_3640_MONOMER or MetaCyc_GH9O_3641_MONOMER

11. Selenomethionine:tRNAMet ligase (AMP-forming), EC 6.1.1.10
   diphosphate(3-) + AMP + Sem-tRNA(Met) ⇌ L-selenomethionine + ATP + tRNA(Met)  (intracellular)
   Genes: SNSL254_A2344

12. 5-methyltetrahydropteroyltri-L-glutamate:L-selenohomocysteine Se-methyltransferase, EC 2.1.1.13, 2.1.1.14
   5 H(+) + L-selenomethionine + tetrahydropteroyltri-L-glutamate(4-) ⇌ 5 H(+) + selenohomocysteine + 5-methyltetrahydropteroyltri-L-glutamate(4-)  (intracellular)
   Genes: SNSL254_A4244 or SNSL254_A4526 or MetaCyc_GH9O_4909_MONOMER

13. Se-methyl-L-selenocysteine methaneselenol-lyase (deaminating; pyruvate-forming), EC 4.4.1.16
   H2O + Se-methyl-L-selenocysteine zwitterion ⇌ NH4(+) + pyruvate + methylselenol  (intracellular)
   Genes: SNSL254_A1486

14. methaneselenol:NADP+ oxidoreductase, EC 1.8.1.9
   2 H2O + 2 NADP(+) + methylselenol ⇌ 2 H(+) + Methylselenic acid + 2 NADPH  (intracellular)
   Genes: SNSL254_A0991

Genes: SNSL254_A0991, SNSL254_A1408, MetaCyc_GH9O_2043_MONOMER, SNSL254_A2344, SNSL254_A1609, SNSL254_A1610, SNSL254_A4431, SNSL254_A1486, MetaCyc_GH9O_1953_MONOMER, SNSL254_A3140, SNSL254_A3141, MetaCyc_GH9O_3640_MONOMER, MetaCyc_GH9O_3641_MONOMER, SNSL254_A3961, SNSL254_A4047, SNSL254_A4792, MetaCyc_GH9O_4565_MONOMER, SNSL254_A1671, SNSL254_A3415, MetaCyc_GH9O_3935_MONOMER, SNSL254_A4244, SNSL254_A4526, MetaCyc_GH9O_4909_MONOMER